2702.435 (emmamglass/bacterialvaginosis_interactions): Drug metabolism - other enzymes
Organism: Gardnerella vaginalis
6 reactions and 5 genes.
The model file names no subsystems; reactions are grouped by the subsystem or pathway that their identifiers have in BiGG, VMH, KEGG or MetaCyc, so a group may be only a fragment of its pathway.
The model names genes by KEGG entries, such as gvg:HMPREF0421_20441. These are probably homologs, not this organism's own genes.

reaction | equation | compartment | EC | gene rule | PMID
6-Methylthiopurine 5'-Monophosphate Ribonucleotide:Diphosphate Phospho-D-Ribosyltransferase | 6-Methylmercaptopurine + PRPP ⇌ 6-Methylthioinosine-5'-monophosphate + PPi + H+ | cytosol | 2.4.2.8 | gvg:HMPREF0421_20441 | -
6-Thioinosine 5'-Monophosphate:Diphosphate Phospho-D-Ribosyltransferase | Mercaptopurine + PRPP ⇌ 6-Thioinosine 5'-monophosphate + PPi + H+ | cytosol | 2.4.2.8 | gvg:HMPREF0421_20441 | -
6-thioinosine 5'-monophosphate:NAD+ oxidoreductase | 6-Thioinosine 5'-monophosphate + H2O + NAD ⇌ 6-Thioxanthine 5'-monophosphate + NADH + H+ | cytosol | 1.1.1.205 | gvg:HMPREF0421_20803 or gvg:HMPREF0421_20943 | -
6-Thioxanthine 5'-Monophosphate:L-Glutamine Amido-Ligase (Amp-Forming) | 6-Thioxanthine 5'-monophosphate + H2O + ATP + L-Glutamine ⇌ 6-Thioguanosine monophosphate + PPi + AMP + L-Glutamate + 3 H+ | cytosol | 6.3.5.2 | gvh:HMPREF9231_0973 | -
6-Thioguanosine Monophosphate:Diphosphate Phospho-D-Ribosyltransferase | Thioguanine + PRPP ⇌ PPi + H+ + 6-Thioguanosine monophosphate | cytosol | 2.4.2.8 | gvg:HMPREF0421_20441 | -
5-fluorouridine:phosphate alpha-D-ribosyltransferase | 5-FU + Ribose 1-phosphate → 5-Fluorouridine + Phosphate | cytosol | 2.4.2.3 | psyt:DSAG12_03462 | -

Genes: gvh:HMPREF9231_0973, gvg:HMPREF0421_20803, gvg:HMPREF0421_20943, gvg:HMPREF0421_20441, psyt:DSAG12_03462